One subsystem of EMBL GEMs Rothia dentocariosa ATCC 17931, a genome-scale metabolic model of Rothia dentocariosa ATCC 17931: 8 reactions and 7 genes.
The model file names no subsystems; reactions are grouped by the subsystem or pathway that their identifiers have in BiGG, VMH, KEGG or MetaCyc, so a group may be only a fragment of its pathway.

- D-Glucose 6-phosphate + Nicotinamide adenine dinucleotide phosphate ⇌ 6-phospho-D-glucono-1,5-lactone + H+ + Nicotinamide adenine dinucleotide phosphate - reduced in the cytosol. Glucose 6-phosphate dehydrogenase (EC 1.1.1.49), encoded by zwf.
- 6-phospho-D-glucono-1,5-lactone + H2O → 6-Phospho-D-gluconate + H+ in the cytosol. 6-phosphogluconolactonase (EC 3.1.1.31), encoded by HMPREF0733_RS08995.
- 6-Phospho-D-gluconate + Nicotinamide adenine dinucleotide phosphate → CO2 + Nicotinamide adenine dinucleotide phosphate - reduced + D-Ribulose 5-phosphate in the cytosol. Phosphogluconate dehydrogenase (EC 1.1.1.44), encoded by gndA.
- D-Ribulose 5-phosphate ⇌ D-Xylulose 5-phosphate in the cytosol. Ribulose 5-phosphate 3-epimerase (EC 5.1.3.1), encoded by rpe.
- Alpha-D-Ribose 5-phosphate + D-Xylulose 5-phosphate ⇌ Glyceraldehyde 3-phosphate + Sedoheptulose 7-phosphate in the cytosol. Transketolase (EC 2.2.1.1), encoded by tkt.
- Glyceraldehyde 3-phosphate + Sedoheptulose 7-phosphate ⇌ D-Erythrose 4-phosphate + D-Fructose 6-phosphate in the cytosol. Transaldolase (EC 2.2.1.2), encoded by tal.
- D-Erythrose 4-phosphate + D-Xylulose 5-phosphate ⇌ D-Fructose 6-phosphate + Glyceraldehyde 3-phosphate in the cytosol. Transketolase (EC 2.2.1.1), encoded by tkt.
- Alpha-D-Ribose 5-phosphate ⇌ D-Ribulose 5-phosphate in the cytosol. Ribose-5-phosphate isomerase (EC 5.3.1.6), encoded by HMPREF0733_RS10065.

Genes: zwf, gndA, HMPREF0733_RS08995, rpe, HMPREF0733_RS10065, tal, tkt

Subsystem: Pentose phosphate pathway